Cardiolipin Biosynthesis CL(10:0/10:0/i-13:0/a-21:0) (SMP0597493)

Organism: Rattus norvegicus
Category: Metabolite Pathway / Metabolic
Propagated by homology from SMP0175712

Description
Cardiolipin (CL) is an important component of the inner mitochondrial membrane where it constitutes about 20% of the total lipid composition. It is essential for the optimal function of numerous enzymes that are involved in mitochondrial energy metabolism (Wikipedia). Cardiolipin biosynthesis occurs mainly in the mitochondria, but there also exists an alternative synthesis route for CDP-diacylglycerol that takes place in the endoplasmic reticulum. This second route may supplement this pathway. All membrane-localized enzymes are coloured dark green in the image. First, dihydroxyacetone phosphate (or glycerone phosphate) from glycolysis is used by the cytosolic enzyme glycerol-3-phosphate dehydrogenase [NAD(+)] to synthesize sn-glycerol 3-phosphate. Second, the mitochondrial outer membrane enzyme glycerol-3-phosphate acyltransferase esterifies an acyl-group to the sn-1 position of sn-glycerol 3-phosphate to form 1-acyl-sn-glycerol 3-phosphate (lysophosphatidic acid or LPA). Third, the enzyme 1-acyl-sn-glycerol-3-phosphate acyltransferase converts LPA into phosphatidic acid (PA or 1,2-diacyl-sn-glycerol 3-phosphate) by esterifying an acyl-group to the sn-2 position of the glycerol backbone. PA is then transferred to the inner mitochondrial membrane to continue cardiolipin synthesis. Fourth, magnesium-dependent phosphatidate cytidylyltransferase catalyzes the conversion of PA into CDP-diacylglycerol. Fifth, CDP-diacylglycerol--glycerol-3-phosphate 3-phosphatidyltransferase synthesizes phosphatidylglycerophosphate (PGP). Sixth, phosphatidylglycerophosphatase and protein-tyrosine phosphatase dephosphorylates PGP to form phosphatidylglycerol (PG). Last, cardiolipin synthase catalyzes the synthesis of cardiolipin by transferring a phosphatidyl group from a second CDP-diacylglycerol to PG. It requires a divalent metal cation cofactor.

References
PMID 15057822, PMID 22673903, PMID 15489334, PMID 15632090